Path2Models BMID000000142459: Synthesis and degradation of ketone bodies
Organism: Octadecabacter arcticus 238
4 reactions and 10 genes.
The model assigns no subsystems; reactions are grouped by the KEGG pathway of their KEGG reaction, so a group may be only a fragment of its pathway. Arrows are two-way because the pipeline did not curate directions.

1. (R)-3-Hydroxybutanoate:NAD+ oxidoreductase, EC 1.1.1.30
   (R)-3-hydroxybutanoate + NAD(+) ⇌ H(+) + NADH(2-) + acetoacetate  (intracellular)
   Genes: OA238_c19810

2. (S)-3-hydroxy-3-methylglutaryl-CoA acetoacetate-lyase (acetyl-CoA-forming), EC 4.1.3.4
   acetoacetate + acetyl-CoA(4-) ⇌ (3S)-3-hydroxy-3-methylglutaryl-CoA(5-)  (intracellular)
   Genes: OA238_c28770

3. succinyl-CoA:acetoacetate CoA-transferase, EC 2.8.3.5
   acetoacetate + succinyl-CoA(5-) ⇌ acetoacetyl-CoA(4-) + succinate(2-)  (intracellular)
   Genes: OA238_c31710 or OA238_c31720

4. Acetyl-CoA:acetyl-CoA C-acetyltransferase, EC 2.3.1.16, 2.3.1.9
   CoA + acetoacetyl-CoA(4-) ⇌ 2 acetyl-CoA(4-)  (intracellular)
   Genes: OA238_160p1440 or OA238_c00230 or OA238_c33060 or OA238_c37860 or OA238_c40960 or OA238_c42670